One subsystem of AGORA2 Escherichia coli P0301867 5, a genome-scale metabolic model of Escherichia coli P0301867 5, version 2.01: 12 reactions and 8 genes.

reaction | equation | compartment | EC | gene rule | PMID
ATP phosphoribosyltransferase | ATP + 5-Phospho-alpha-D-ribose 1-diphosphate -> Diphosphate + 1-(5-Phosphoribosyl)-ATP | cytosol | 2.4.2.17 | 1116069.3.2556_1.peg | -
phosphoribosyl-ATP pyrophosphatase | Water + 1-(5-Phosphoribosyl)-ATP -> proton + Diphosphate + 1-(5-Phosphoribosyl)-AMP | cytosol | 3.6.1.31 | 1116069.3.2563_5_4.peg | -
phosphoribosyl-AMP cyclohydrolase | Water + 1-(5-Phosphoribosyl)-AMP -> 1-(5-Phosphoribosyl)-5-[(5-phosphoribosylamino)methylideneamino]imidazole-4-carboxamide | cytosol | 3.5.4.19 | 1116069.3.2563_5_4.peg | -
1-(5-phosphoribosyl)-5-[(5-phosphoribosylamino)methylideneamino)imidazole-4-carboxamide isomerase | 1-(5-Phosphoribosyl)-5-[(5-phosphoribosylamino)methylideneamino]imidazole-4-carboxamide <-> 5-[(5-phospho-1-deoxyribulos-1-ylamino)methylideneamino]-1-(5-phosphoribosyl)imidazole-4-carboxamide | cytosol | 5.3.1.16 | 1116069.3.2561_6.peg | -
Imidazole-glycerol-3-phosphate synthase | L-glutamine + 5-[(5-phospho-1-deoxyribulos-1-ylamino)methylideneamino]-1-(5-phosphoribosyl)imidazole-4-carboxamide -> 5-Amino-1-(5-Phospho-D-ribosyl)imidazole-4-carboxamide + D-erythro-1-(Imidazol-4-yl)glycerol 3-phosphate + L-glutamate + proton | cytosol | 2.4.2.- | 1116069.3.2560_7.peg | -
imidazoleglycerol-phosphate dehydratase | D-erythro-1-(Imidazol-4-yl)glycerol 3-phosphate -> Water + 3-(Imidazol-4-yl)-2-oxopropyl phosphate | cytosol | 4.2.1.19 | 1116069.3.2559_11_8.peg | -
Histidinol-phosphate aminotransferase (EC 2.6.1.9) | 2-Oxoglutarate + L-Histidinol phosphate <-> L-glutamate + 3-(Imidazol-4-yl)-2-oxopropyl phosphate | cytosol | 2.6.1.9 | 1116069.3.2558_9.peg | -
histidinol-phosphatase | Water + L-Histidinol phosphate -> L-Histidinol + hydrogenphosphate | cytosol | 3.1.3.15 | 1116069.3.2559_11_8.peg | -
histidinol dehydrogenase | Water + L-Histidinol + 2 Nicotinamide adenine dinucleotide -> 3 proton + L-histidine + 2 Nicotinamide adenine dinucleotide - reduced | cytosol | 1.1.1.23 | 1116069.3.2557_15.peg | -
L-histidinol:NAD+ oxidoreductase | L-Histidinol + Nicotinamide adenine dinucleotide <-> proton + L-Histidinal + Nicotinamide adenine dinucleotide - reduced | cytosol | - | ECP03018675_RS12940 | -
L-histidinal:NAD+ oxidoreductase | Water + L-Histidinal + Nicotinamide adenine dinucleotide -> 2 proton + L-histidine + Nicotinamide adenine dinucleotide - reduced | cytosol | - | ECP03018675_RS12940 | -
iad[c] amidohydrolase | Water + Indole-3-acetamide -> indole-3-acetate + Ammonium | cytosol | 3.5.1.4 | - | -

Subsystem: Histidine metabolism